pyruvate fermentation to acetone in an organism or community that the file does not name
Subsystem of GCA_051201525.1 (dienerlab/2026_strain_course), a genome-scale metabolic model of an organism or community that the file does not name. It holds 20 reactions and 1 gene.

1. Succinyl-CoA:acetyl-CoA C-acyltransferase (rxn00598_c0), EC 2.3.1.16, 2.3.1.9
   CoA + 3-Oxoadipyl-CoA → Acetyl-CoA + Succinyl-CoA  (cytosol)
   Genes: CP170812_1_1181

2. Acetyl-CoA:acetyl-CoA C-acetyltransferase (rxn00178_c0), EC 2.3.1.16, 2.3.1.9
   2 Acetyl-CoA ⇌ CoA + Acetoacetyl-CoA  (cytosol)
   Genes: CP170812_1_1181

3. acetyl-CoA:propanoyl-CoA 2-C-acetyltransferase (rxn00676_c0), EC 2.3.1.16, 2.3.1.9
   Acetyl-CoA + Propionyl-CoA ⇌ CoA + 2-Methylacetoacetyl-CoA  (cytosol)
   Genes: CP170812_1_1181

4. butanoyl-CoA:acetyl-CoA C-butanoyltransferase (rxn00874_c0), EC 2.3.1.16, 2.3.1.9
   Acetyl-CoA + Butyryl-CoA ⇌ CoA + 3-Oxohexanoyl-CoA  (cytosol)
   Genes: CP170812_1_1181

5. Octanoyl-CoA:acetyl-CoA C-acyltransferase (rxn02680_c0), EC 2.3.1.16, 2.3.1.9
   Acetyl-CoA + Octanoyl-CoA ⇌ CoA + 3-Oxodecanoyl-CoA  (cytosol)
   Genes: CP170812_1_1181

6. myristoyl-CoA:acetylCoA C-myristoyltransferase (rxn02804_c0), EC 2.3.1.16, 2.3.1.9
   Acetyl-CoA + Myristoyl-CoA ⇌ CoA + 3-Oxopalmitoyl-CoA  (cytosol)
   Genes: CP170812_1_1181

7. Decanoyl-CoA:acetyl-CoA C-acyltransferase (rxn03243_c0), EC 2.3.1.16, 2.3.1.9
   Acetyl-CoA + Decanoyl-CoA ⇌ CoA + 3-Oxododecanoyl-CoA  (cytosol)
   Genes: CP170812_1_1181

8. Hexanoyl-CoA:acetyl-CoA C-acyltransferase (rxn03248_c0), EC 2.3.1.16, 2.3.1.9
   Acetyl-CoA + Hexanoyl-CoA ⇌ CoA + 3-Oxooctanoyl-CoA  (cytosol)
   Genes: CP170812_1_1181

9. rxn03796 (rxn03796_c0), EC 2.3.1.16, 2.3.1.9
   CoA + Benzoyl acetyl-CoA ⇌ H+ + Acetyl-CoA + Benzoyl-CoA  (cytosol)
   Genes: CP170812_1_1181

10. Acyl-CoA:acetyl-CoA C-acyltransferase (rxn05831_c0), EC 2.3.1.16, 2.3.1.9
   Acetyl-CoA + Acyl-CoA ⇌ CoA + 3-Oxoacyl-CoA  (cytosol)
   Genes: CP170812_1_1181

11. Lauroyl-CoA:acetyl-CoA C-acyltransferase (rxn06510_c0), EC 2.3.1.16, 2.3.1.9
   Acetyl-CoA + Lauroyl-CoA ⇌ CoA + 3-Oxotetradecanoyl-CoA  (cytosol)
   Genes: CP170812_1_1181

12. rxn07681 (rxn07681_c0), EC 2.3.1.16, 2.3.1.9
   Acetyl-CoA + OPC6-CoA ⇌ CoA + 3-Oxo-OPC8-CoA  (cytosol)
   Genes: CP170812_1_1181

13. rxn07685 (rxn07685_c0), EC 2.3.1.16, 2.3.1.9
   Acetyl-CoA + OPC4-CoA ⇌ CoA + 3-Oxo-OPC6-CoA  (cytosol)
   Genes: CP170812_1_1181

14. rxn07689 (rxn07689_c0), EC 2.3.1.16, 2.3.1.9
   Acetyl-CoA + (+)-7-Isojasmonic acid CoA ⇌ CoA + 3-Oxo-OPC4-CoA  (cytosol)
   Genes: CP170812_1_1181

15. rxn07727 (rxn07727_c0), EC 2.3.1.16, 2.3.1.9
   Acetyl-CoA + (4Z,7Z,10Z,13Z,16Z,19Z)-Docosahexaenoyl-CoA ⇌ CoA + (6Z,9Z,12Z,15Z,18Z,21Z)-3-Oxotetracosahexa-6,9,12,15,18,21-enoyl-CoA  (cytosol)
   Genes: CP170812_1_1181

16. rxn07743 (rxn07743_c0), EC 2.3.1.16, 2.3.1.9
   Acetyl-CoA + (4Z,7Z,10Z,13Z,16Z)-Docosapentaenoyl-CoA ⇌ CoA + (6Z,9Z,12Z,15Z,18Z)-3-Oxotetracosapenta-6,9,12,15,18-enoyl-CoA  (cytosol)
   Genes: CP170812_1_1181

17. 7-methyl-3-oxo-6-octenoyl-CoA:acetyl-CoA C-acyltransferase (rxn07880_c0), EC 2.3.1.16, 2.3.1.9
   CoA + 7-Methyl-3-oxo-6-octenoyl-CoA ⇌ Acetyl-CoA + 5-Methylhex-4-enoyl-CoA  (cytosol)
   Genes: CP170812_1_1181

18. 3-methylcrotonyl-CoA:acetyl-CoA C-acyltransferase (rxn07884_c0), EC 2.3.1.16, 2.3.1.9
   CoA + 5-Methyl-3-oxo-4-hexenoyl-CoA ⇌ H+ + Acetyl-CoA + Dimethylacryloyl-CoA  (cytosol)
   Genes: CP170812_1_1181

19. acetyl-CoA C-acyltransferase, putative / 3-ketoacyl-CoA thiolase, putative (rxn03288_c0), EC 2.3.1.16, 2.3.1.9
   CoA + 3alpha,7alpha-Dihydroxy-5beta-24-oxocholestanoyl-CoA → Propionyl-CoA + Chenodeoxyglycocholoyl-CoA  (cytosol)
   Genes: CP170812_1_1181

20. 3-ketoacyl-CoA thiolase (rxn08767_c0), EC 2.3.1.16, 2.3.1.9
   CoA + 3-Oxostearoyl-CoA → H+ + Acetyl-CoA + Palmitoyl-CoA  (cytosol)
   Genes: CP170812_1_1181